One subsystem of 747.973 (emmamglass/PATHGENN), a genome-scale metabolic model of Pasteurella multocida: 3 reactions and 2 genes.
The model file names no subsystems; reactions are grouped by the subsystem or pathway that their identifiers have in BiGG, VMH, KEGG or MetaCyc, so a group may be only a fragment of its pathway.

1. 3-Hydroxyphenylacetate,NADH:oxygen oxidoreductase (3-hydroxylating), EC 1.14.13.3, 1.14.14.9
   3-Hydroxyphenylacetate + NADH + O2 + H+ => Homoprotocatechuate + H2O + NAD  (cytosol)
   Genes: pdag:4362423_01844

2. 4-hydroxyphenylacetate,NADH:oxygen oxidoreductase (3-hydroxylating), EC 1.14.13.3, 1.14.14.9
   4-Hydroxyphenylacetate + NADH + O2 + H+ => Homoprotocatechuate + H2O + NAD  (cytosol)
   Genes: pdag:4362423_01844

3. 3,4-Dihydroxyphenylglycolaldehyde Reductase, EC 1.1.1.1
   3,4-Dihydroxymandelaldehyde + NADH + H+ <=> 3,4-Dihydroxyphenylethyleneglycol + NAD  (cytosol)
   Genes: pdag:4362423_01775

Genes: pdag:4362423_01844, pdag:4362423_01775

Subsystem: Tyrosine metabolism